Pyrimidine catabolism in Staphylococcus aureus subsp aureus 21262
Subsystem of AGORA2 Staphylococcus aureus subsp aureus 21262, a genome-scale metabolic model of Staphylococcus aureus subsp aureus 21262, version 2.01. It holds 10 reactions and 4 genes.

1. DCMP Deaminase, EC 3.5.4.12
   dCMP + H2O + H+ <-> dUMP + Ammonium  (cytosol)
   Genes: SA21262_RS10735

2. 5-Nucleotidase (dUMP), EC 3.1.3.5, 3.1.3.89
   dUMP + H2O -> Deoxyuridine + phosphate  (cytosol)
   Genes: SA21262_RS07150

3. 5-Nucleotidase (UMP), EC 3.1.3.5
   H2O + UMP -> phosphate + Uridine  (cytosol)
   Genes: SA21262_RS07150

4. Pyrimidine-Nucleoside Phosphorylase (Uracil), EC 2.4.2.2, 2.4.2.3
   phosphate + Uridine <-> alpha-D-Ribose 1-phosphate + uracil  (cytosol)
   Genes: SA21262_RS08115

5. pyrimidine nucleoside phosphorylase cytosine, EC 2.4.2.2
   cytosine + alpha-D-Ribose 1-phosphate <-> Cytidine + phosphate  (cytosol)
   Genes: SA21262_RS08115

6. Cytidine Deaminase, EC 3.5.4.5
   Cytidine + H2O + H+ -> Ammonium + Uridine  (cytosol)
   Genes: SA21262_RS10635

7. 5-Nucleotidase (dCMP), EC 3.1.3.5, 3.1.3.89
   dCMP + H2O -> Deoxycytidine + phosphate  (cytosol)
   Genes: SA21262_RS07150

8. Deoxycytidine Deaminase, EC 3.5.4.5
   Deoxycytidine + H2O + H+ -> Deoxyuridine + Ammonium  (cytosol)
   Genes: SA21262_RS10635

9. 5-Nucleotidase (CMP), EC 3.1.3.5, 3.1.3.91
   CMP + H2O -> Cytidine + phosphate  (cytosol)
   Genes: SA21262_RS07150

10. 5-Nucleotidase (dTMP), EC 3.1.3.35, 3.1.3.5, 3.1.3.89
   dTMP + H2O -> phosphate + Thymidine  (cytosol)
   Genes: SA21262_RS07150